One subsystem of AGORA2 Lactobacillus delbrueckii subsp bulgaricus 2038, a genome-scale metabolic model of Lactobacillus delbrueckii subsp bulgaricus 2038, version 2.01: 9 reactions and 15 genes.
Reactions are grouped by the subsystem they have in other AGORA2 strains.

1. Alanine Racemase, EC 5.1.1.1
   L-alanine <-> D-alanine  (cytoplasm)
   Genes: 353496.3.326.peg
   Rhea 20252; KEGG R00401; MetaNetX MNXR95693

2. D-alanine--D-alanine ligase (EC 6.3.2.4)
   2 D-alanine + ATP -> ADP + D-Alanyl-D-alanine + H+ + phosphate  (cytoplasm)
   MetaNetX MNXR614

3. Argininosuccinate Lyase, EC 4.3.2.1
   N(omega)-(L-Arginino)succinate <-> L-arginine + Fumarate  (cytoplasm)
   Genes: 353496.3.1358_25.peg or 353496.3.804_26.peg or 353496.3.805_26.peg
   Rhea 24023; KEGG R01086; MetaNetX MNXR95948

4. N-Acetyl-L-Aspartate Amidohydrolase, EC 3.5.1.15
   N-acetyl-L-aspartate(2-) + H2O -> Acetate + L-aspartate  (cytoplasm)
   Genes: LBU_RS01285
   MetaNetX MNXR101806

5. Asparagine Synthase (Glutamine-Hydrolysing), EC 6.3.5.4
   L-aspartate + ATP + L-glutamine + H2O -> AMP + L-asparagine + L-glutamate + H+ + Diphosphate  (cytoplasm)
   Genes: 353496.3.184_12.peg or 353496.3.881_11.peg or 353496.3.882_11.peg
   Rhea 12231; KEGG R00578; MetaNetX MNXR96059

6. L-Asparagine Amidohydrolase / Cyanoamino Acid Metabolism / Nitrogen Metabolism Ec:3.5.1.1 Ec:3.5.1.38
   L-asparagine + H2O -> L-aspartate + Ammonium  (cytoplasm)
   Genes: 353496.3.283_15.peg
   MetaNetX MNXR81754

7. asparagine synthetase, EC 6.3.1.1
   L-aspartate + ATP + Ammonium -> AMP + L-asparagine + H+ + Diphosphate  (cytoplasm)
   Genes: 353496.3.1123.peg
   MetaNetX MNXR81756

8. L-aspartase, EC 4.3.1.1
   L-aspartate -> Fumarate + Ammonium  (cytoplasm)
   Genes: LBU_RS07955 or WP_003622378.1
   Rhea 16604; KEGG R00490; MetaNetX MNXR96099

9. Aspartate Transaminase, EC 2.6.1.1
   2-Oxoglutarate + L-aspartate <-> L-glutamate + Oxaloacetate  (cytoplasm)
   Genes: 353496.3.1117.peg or 353496.3.1118.peg or 353496.3.1600.peg
   Rhea 21827; KEGG R00355; MetaNetX MNXR96079

Subsystem: Alanine and aspartate metabolism